One subsystem of M_pneumoniae_iJW145 (Nikku03/cell), a genome-scale metabolic model of Mycoplasmoides pneumoniae M129: 21 reactions and 23 genes.
The model file names no subsystems; reactions are grouped by the subsystem or pathway that their identifiers have in BiGG, VMH, KEGG or MetaCyc, so a group may be only a fragment of its pathway.

1. Asparaginyl-tRNA synthetase
   tRNA(Asn) + ATP + L-Asparagine -> Pyrophosphate + AMP + L-Asparaginyl-tRNA(Asn)  (cytosol)
   Genes: MPN252

2. Leucyl-tRNA synthetase
   ATP + L-Leucine + tRNA(Leu) -> Pyrophosphate + AMP + L-Leucyl-tRNA(Leu)  (cytosol)
   Genes: MPN384

3. Lysyl-tRNA synthetase
   ATP + L-Lysine + tRNA(Lys) -> Pyrophosphate + AMP + L-Lysyl-tRNA(Lys)  (cytosol)
   Genes: MPN277

4. Tyrosyl-tRNA synthetase
   ATP + L-Tyrosine + tRNA(Tyr) -> Pyrophosphate + AMP + L-Tyrosyl-tRNA(Tyr)  (cytosol)
   Genes: MPN669

5. Isoleucyl-tRNA synthetase
   tRNA(Ile) + L-Isoleucine + ATP -> Pyrophosphate + AMP + L-Isoleucyl-tRNA(Ile)  (cytosol)
   Genes: MPN520

6. Glycyl-tRNA synthetase
   ATP + tRNA(Gly) + Glycine -> Pyrophosphate + AMP + Glycyl-tRNA(Gly)  (cytosol)
   Genes: MPN354

7. Valyl-tRNA synthetase
   ATP + tRNA(Val) + L-Valine -> Pyrophosphate + AMP + L-Valyl-tRNA(Val)  (cytosol)
   Genes: MPN480

8. Alanyl-tRNA synthetase
   ATP + tRNA(Ala) + L-Alanine -> Pyrophosphate + AMP + L-Alanyl-tRNA(Ala)  (cytosol)
   Genes: MPN418

9. Methionyl-tRNA synthetase
   ATP + L-Methionine + tRNA(Met) -> Pyrophosphate + AMP + L-Methionyl-tRNA(Met)  (cytosol)
   Genes: MPN023

10. Phenylalanyl-tRNA synthetase
   L-Phenylalanine + ATP + tRNA(Phe) -> Pyrophosphate + AMP + L-Phenylalanyl-tRNA(Phe)  (cytosol)
   Genes: MPN105 and MPN106

11. Seryl-tRNA synthetase
   L-Serine + ATP + tRNA(Ser) -> Pyrophosphate + AMP + L-Seryl-tRNA(Ser)  (cytosol)
   Genes: MPN005

12. Cysteinyl-tRNA synthetase
   tRNA(Cys) + L-Cysteine + ATP -> Pyrophosphate + AMP + L-Cysteinyl-tRNA(Cys)  (cytosol)
   Genes: MPN356

13. Arginyl-tRNA synthetase
   L-Arginine + ATP + tRNA(Arg) -> Pyrophosphate + AMP + L-Arginyl-tRNA(Arg)  (cytosol)
   Genes: MPN556

14. Histidyl-tRNA synthetase
   tRNA(His) + ATP + L-Histidine -> Pyrophosphate + AMP + L-Histidyl-tRNA(His)  (cytosol)
   Genes: MPN045

15. Prolyl-tRNA synthetase
   L-Proline + ATP + tRNA(Pro) -> Pyrophosphate + AMP + L-Prolyl-tRNA(Pro)  (cytosol)
   Genes: MPN402

16. Tryptophanyl-tRNA synthetase
   L-Tryptophan + tRNA(Trp) + ATP -> Pyrophosphate + AMP + L-Tryptophanyl-tRNA(Trp)  (cytosol)
   Genes: MPN265

17. Threonyl-tRNA synthetase
   tRNA(Thr) + ATP + L-Threonine -> Pyrophosphate + L-Threonyl-tRNA(Thr) + AMP  (cytosol)
   Genes: MPN553

18. glutaminyl-tRNA synthetase (Glu)
   L-Glutamyl-tRNA(Gln) + ATP + L-Glutamine + H2O -> Orthophosphate + L-Glutaminyl-tRNA(Gln) + H+ + ADP + L-Glutamate  (cytosol)
   Genes: MPN236 and MPN237 and MPN238

19. Glutamyl-tRNA synthetase (GlntRNA)
   ATP + L-Glutamate + tRNA(Gln) -> Pyrophosphate + AMP + L-Glutamyl-tRNA(Gln)  (cytosol)
   Genes: MPN678

20. glutaminyl-tRNA synthetase (Asp)
   L-Glutamyl-tRNA(Gln) + ATP + L-Asparagine + H2O -> Orthophosphate + L-Glutaminyl-tRNA(Gln) + H+ + ADP + L-Aspartate  (cytosol)
   Genes: MPN236 and MPN237 and MPN238

21. Aspartyl-tRNA synthetase
   tRNA(Asp) + ATP + L-Aspartate -> Pyrophosphate + L-Aspartyl-tRNA(Asp) + AMP  (cytosol)
   Genes: MPN046

Subsystem: Aminoacyl-tRNA biosynthesis